A KEGG organism pathway
Organism: Candidatus Blochmanniella vafra (Prokaryotes > Bacteria > Enterobacteria > Blochmanniella)
Derived from the reference map by orthology, which does not show that the pathway is active here.

Reaction sequence 1:
Step 1: Pyruvate => (S)-2-Acetolactate. (S)-2-Acetolactate + CO2 <=> 2 Pyruvate (R00226, EC 2.2.1.6). Catalysed by acetolactate synthase I/II/III large subunit: ilvG (BVAF_595); acetolactate synthase II small subunit: ilvM (BVAF_594).
Step 2: (S)-2-Acetolactate <=> 3-Hydroxy-3-methyl-2-oxobutanoic acid (R05071, EC 1.1.1.86). Catalysed by ketol-acid reductoisomerase: ilvC (BVAF_590).
Step 3: 3-Hydroxy-3-methyl-2-oxobutanoic acid => (R)-2,3-Dihydroxy-3-methylbutanoate. (R)-2,3-Dihydroxy-3-methylbutanoate + NADP+ <=> 3-Hydroxy-3-methyl-2-oxobutanoic acid + NADPH + H+ (R04440, EC 1.1.1.86). Catalysed by ketol-acid reductoisomerase: ilvC.
Alternative to steps 2-3: (S)-2-Acetolactate => (R)-2,3-Dihydroxy-3-methylbutanoate. (R)-2,3-Dihydroxy-3-methylbutanoate + NADP+ <=> (S)-2-Acetolactate + NADPH + H+ (R04439, EC 1.1.1.86). Catalysed by ketol-acid reductoisomerase: ilvC.
Step 4: (R)-2,3-Dihydroxy-3-methylbutanoate => 3-Methyl-2-oxobutanoic acid. (R)-2,3-Dihydroxy-3-methylbutanoate <=> 3-Methyl-2-oxobutanoic acid + H2O (R04441, EC 4.2.1.9). Catalysed by dihydroxy-acid dehydratase: ilvD (BVAF_592).
Step 5: 3-Methyl-2-oxobutanoic acid <=> L-Valine. L-Valine + 2-Oxoglutarate <=> 3-Methyl-2-oxobutanoic acid + L-Glutamate (R01214, EC 2.6.1.42). Catalysed by branched-chain amino acid aminotransferase: ilvE (BVAF_593).
Step 6: New starting compound: 2-Oxobutanoate => (S)-2-Aceto-2-hydroxybutanoate. Pyruvate + 2-Oxobutanoate <=> (S)-2-Aceto-2-hydroxybutanoate + CO2 (R08648, EC 2.2.1.6). Catalysed by acetolactate synthase I/II/III large subunit: ilvG; acetolactate synthase II small subunit: ilvM.
Step 7: (S)-2-Aceto-2-hydroxybutanoate <=> (R)-3-Hydroxy-3-methyl-2-oxopentanoate (R05069, EC 1.1.1.86). Catalysed by ketol-acid reductoisomerase: ilvC.
Step 8: (R)-3-Hydroxy-3-methyl-2-oxopentanoate => (R)-2,3-Dihydroxy-3-methylpentanoate. (R)-2,3-Dihydroxy-3-methylpentanoate + NADP+ <=> (R)-3-Hydroxy-3-methyl-2-oxopentanoate + NADPH + H+ (R05068, EC 1.1.1.86). Catalysed by ketol-acid reductoisomerase: ilvC.
Step 9: (R)-2,3-Dihydroxy-3-methylpentanoate => (S)-3-Methyl-2-oxopentanoic acid. (R)-2,3-Dihydroxy-3-methylpentanoate <=> (S)-3-Methyl-2-oxopentanoic acid + H2O (R05070, EC 4.2.1.9). Catalysed by dihydroxy-acid dehydratase: ilvD.
Step 10: (S)-3-Methyl-2-oxopentanoic acid <=> L-Isoleucine. L-Isoleucine + 2-Oxoglutarate <=> (S)-3-Methyl-2-oxopentanoic acid + L-Glutamate (R02199, EC 2.6.1.42). Catalysed by branched-chain amino acid aminotransferase: ilvE.

Reaction sequence 2 (genes listed for only part of it):
Step 1: L-Aspartate => 4-Phospho-L-aspartate. ATP + L-Aspartate <=> ADP + 4-Phospho-L-aspartate (R00480, EC 2.7.2.4). Catalysed by bifunctional aspartokinase / homoserine dehydrogenase 1: thrA (BVAF_112).
Step 2: 4-Phospho-L-aspartate => L-Aspartate 4-semialdehyde. L-Aspartate 4-semialdehyde + Orthophosphate + NADP+ <=> 4-Phospho-L-aspartate + NADPH + H+ (R02291, EC 1.2.1.11). Catalysed by aspartate-semialdehyde dehydrogenase: asd (BVAF_576).
Step 3: L-Aspartate 4-semialdehyde => L-Homoserine. L-Homoserine + NAD+ <=> L-Aspartate 4-semialdehyde + NADH + H+ (R01773, EC 1.1.1.3). Catalysed by bifunctional aspartokinase / homoserine dehydrogenase 1: thrA. Alternatively: L-Homoserine + NADP+ <=> L-Aspartate 4-semialdehyde + NADPH + H+ (R01775, EC 1.1.1.3). Catalysed by bifunctional aspartokinase / homoserine dehydrogenase 1: thrA.
Step 4: L-Homoserine => O-Succinyl-L-homoserine. Succinyl-CoA + L-Homoserine <=> CoA + O-Succinyl-L-homoserine (R01777, EC 2.3.1.46). Catalysed by homoserine O-succinyltransferase/O-acetyltransferase: metA (BVAF_630).
Step 5: O-Succinyl-L-homoserine => L-Cystathionine. O-Succinyl-L-homoserine + L-Cysteine <=> L-Cystathionine + Succinate (R03260, EC 2.5.1.48). Catalysed by cystathionine gamma-synthase: metB (BVAF_601).
Step 6: From the product of step 3: L-Homoserine => O-Phospho-L-homoserine. ATP + L-Homoserine <=> ADP + O-Phospho-L-homoserine (R01771, EC 2.7.1.39). Catalysed by homoserine kinase: thrB (BVAF_113).
Step 7: O-Phospho-L-homoserine => L-Cystathionine. Reaction R13363. No gene is listed for this step.
Step 8: L-Cystathionine => L-Homocysteine. L-Cystathionine + H2O <=> L-Homocysteine + Ammonia + Pyruvate (R01286, EC 4.4.1.13). Catalysed by cysteine-S-conjugate beta-lyase: metC (BVAF_067).
Step 9: L-Homocysteine => L-Methionine. 5-Methyltetrahydropteroyltri-L-glutamate + L-Homocysteine <=> Tetrahydropteroyltri-L-glutamate + L-Methionine (R04405, EC 2.1.1.14). Catalysed by 5-methyltetrahydropteroyltriglutamate--homocysteine methyltransferase: metE (BVAF_626).

Reaction sequence 3:
Step 1: 5-Phospho-alpha-D-ribose 1-diphosphate => 1-(5-Phospho-D-ribosyl)-ATP. 1-(5-Phospho-D-ribosyl)-ATP + Diphosphate <=> ATP + 5-Phospho-alpha-D-ribose 1-diphosphate (R01071, EC 2.4.2.17). Catalysed by ATP phosphoribosyltransferase: hisG (BVAF_463).
Step 2: 1-(5-Phospho-D-ribosyl)-ATP => Phosphoribosyl-AMP. 1-(5-Phospho-D-ribosyl)-ATP + H2O <=> Phosphoribosyl-AMP + Diphosphate (R04035, EC 3.6.1.31). Catalysed by phosphoribosyl-AMP cyclohydrolase / phosphoribosyl-ATP pyrophosphohydrolase: hisI (BVAF_470).
Step 3: Phosphoribosyl-AMP => 5-(5-Phospho-D-ribosylaminoformimino)-1-(5-phosphoribosyl)-imidazole-4-carboxamide. Phosphoribosyl-AMP + H2O <=> 5-(5-Phospho-D-ribosylaminoformimino)-1-(5-phosphoribosyl)-imidazole-4-carboxamide (R04037, EC 3.5.4.19). Catalysed by phosphoribosyl-AMP cyclohydrolase / phosphoribosyl-ATP pyrophosphohydrolase: hisI.
Step 4: 5-(5-Phospho-D-ribosylaminoformimino)-1-(5-phosphoribosyl)-imidazole-4-carboxamide <=> N-(5'-Phospho-D-1'-ribulosylformimino)-5-amino-1-(5''-phospho-D-ribosyl)-4-imidazolecarboxamide (R04640, EC 5.3.1.16). Catalysed by phosphoribosylformimino-5-aminoimidazole carboxamide ribotide isomerase: hisA (BVAF_468).
Step 5: N-(5'-Phospho-D-1'-ribulosylformimino)-5-amino-1-(5''-phospho-D-ribosyl)-4-imidazolecarboxamide => D-erythro-1-(Imidazol-4-yl)glycerol 3-phosphate. N-(5'-Phospho-D-1'-ribulosylformimino)-5-amino-1-(5''-phospho-D-ribosyl)-4-imidazolecarboxamide + L-Glutamine <=> D-erythro-1-(Imidazol-4-yl)glycerol 3-phosphate + 1-(5'-Phosphoribosyl)-5-amino-4-imidazolecarboxamide + L-Glutamate (R04558, EC 4.3.2.10). Catalysed by imidazole glycerol-phosphate synthase subunit HisF: hisF (BVAF_469); imidazole glycerol-phosphate synthase subunit HisH: hisH (BVAF_467).
Step 6: D-erythro-1-(Imidazol-4-yl)glycerol 3-phosphate => 3-(Imidazol-4-yl)-2-oxopropyl phosphate. D-erythro-1-(Imidazol-4-yl)glycerol 3-phosphate <=> 3-(Imidazol-4-yl)-2-oxopropyl phosphate + H2O (R03457, EC 4.2.1.19). Catalysed by imidazoleglycerol-phosphate dehydratase / histidinol-phosphatase: hisB (BVAF_466).
Step 7: 3-(Imidazol-4-yl)-2-oxopropyl phosphate => L-Histidinol phosphate. L-Histidinol phosphate + 2-Oxoglutarate <=> 3-(Imidazol-4-yl)-2-oxopropyl phosphate + L-Glutamate (R03243, EC 2.6.1.9). Catalysed by histidinol-phosphate aminotransferase: hisC (BVAF_465).
Step 8: L-Histidinol phosphate => L-Histidinol. L-Histidinol phosphate + H2O <=> L-Histidinol + Orthophosphate (R03013, EC 3.1.3.15). Catalysed by imidazoleglycerol-phosphate dehydratase / histidinol-phosphatase: hisB.
Step 9: L-Histidinol => L-Histidinal. L-Histidinol + NAD+ <=> L-Histidinal + NADH + H+ (R03012, EC 1.1.1.23). Catalysed by histidinol dehydrogenase: hisD (BVAF_464).
Step 10: L-Histidinal => L-Histidine. L-Histidinal + H2O + NAD+ <=> L-Histidine + NADH + H+ (R01163, EC 1.1.1.23). Catalysed by histidinol dehydrogenase: hisD.

Reaction sequence 4:
Step 1: Phosphoenolpyruvate + D-Erythrose 4-phosphate => 2-Dehydro-3-deoxy-D-arabino-heptonate 7-phosphate. Phosphoenolpyruvate + D-Erythrose 4-phosphate + H2O <=> 2-Dehydro-3-deoxy-D-arabino-heptonate 7-phosphate + Orthophosphate (R01826, EC 2.5.1.54). Catalysed by 3-deoxy-7-phosphoheptulonate synthase: aroF (BVAF_178).
Step 2: 2-Dehydro-3-deoxy-D-arabino-heptonate 7-phosphate => 3-Dehydroquinate. 2-Dehydro-3-deoxy-D-arabino-heptonate 7-phosphate <=> 3-Dehydroquinate + Orthophosphate (R03083, EC 4.2.3.4). Catalysed by 3-dehydroquinate synthase: aroB (BVAF_573).
Step 3: 3-Dehydroquinate => 3-Dehydroshikimate. 3-Dehydroquinate <=> 3-Dehydroshikimate + H2O (R03084, EC 4.2.1.10). Catalysed by 3-dehydroquinate dehydratase II: aroQ (BVAF_296).
Step 4: 3-Dehydroshikimate => Shikimate. Shikimate + NADP+ <=> 3-Dehydroshikimate + NADPH + H+ (R02413, EC 1.1.1.25). Catalysed by shikimate dehydrogenase: aroE (BVAF_222).
Step 5: Shikimate => Shikimate 3-phosphate. ATP + Shikimate <=> ADP + Shikimate 3-phosphate (R02412, EC 2.7.1.71). Catalysed by shikimate kinase: aroK (BVAF_574).
Step 6: Shikimate 3-phosphate => 5-O-(1-Carboxyvinyl)-3-phosphoshikimate. Phosphoenolpyruvate + Shikimate 3-phosphate <=> Orthophosphate + 5-O-(1-Carboxyvinyl)-3-phosphoshikimate (R03460, EC 2.5.1.19). Catalysed by 3-phosphoshikimate 1-carboxyvinyltransferase: aroA (BVAF_385).
Step 7: 5-O-(1-Carboxyvinyl)-3-phosphoshikimate => Chorismate. 5-O-(1-Carboxyvinyl)-3-phosphoshikimate <=> Chorismate + Orthophosphate (R01714, EC 4.2.3.5). Catalysed by chorismate synthase: aroC (BVAF_501).

Reaction sequence 5:
Step 1: Chorismate => Anthranilate. Chorismate + Ammonia <=> Anthranilate + Pyruvate + H2O (R00985, EC 4.1.3.27). Catalysed by anthranilate synthase component I: trpE (BVAF_427); anthranilate synthase component II: trpG (BVAF_428). Alternatively: Chorismate + L-Glutamine <=> Anthranilate + Pyruvate + L-Glutamate (R00986, EC 4.1.3.27). Catalysed by anthranilate synthase component I: trpE; anthranilate synthase component II: trpG.
Step 2: Anthranilate => N-(5-Phospho-D-ribosyl)anthranilate. N-(5-Phospho-D-ribosyl)anthranilate + Diphosphate <=> Anthranilate + 5-Phospho-alpha-D-ribose 1-diphosphate (R01073, EC 2.4.2.18). Catalysed by anthranilate phosphoribosyltransferase: trpD (BVAF_429).
Step 3: N-(5-Phospho-D-ribosyl)anthranilate <=> 1-(2-Carboxyphenylamino)-1-deoxy-D-ribulose 5-phosphate (R03509, EC 5.3.1.24). Catalysed by indole-3-glycerol phosphate synthase / phosphoribosylanthranilate isomerase: trpC (BVAF_430).
Step 4: 1-(2-Carboxyphenylamino)-1-deoxy-D-ribulose 5-phosphate => Indoleglycerol phosphate. 1-(2-Carboxyphenylamino)-1-deoxy-D-ribulose 5-phosphate <=> Indoleglycerol phosphate + CO2 + H2O (R03508, EC 4.1.1.48). Catalysed by indole-3-glycerol phosphate synthase / phosphoribosylanthranilate isomerase: trpC.
Step 5: Indoleglycerol phosphate => L-Tryptophan. L-Serine + Indoleglycerol phosphate <=> L-Tryptophan + D-Glyceraldehyde 3-phosphate + H2O (R02722, EC 4.2.1.20). Catalysed by tryptophan synthase alpha chain: trpA (BVAF_432); tryptophan synthase beta chain: trpB (BVAF_431).

Reaction sequence 6:
Step 1: Glycerone phosphate <=> D-Glyceraldehyde 3-phosphate. D-Glyceraldehyde 3-phosphate <=> Glycerone phosphate (R01015, EC 5.3.1.1). Catalysed by triosephosphate isomerase (TIM): tpiA (BVAF_604).
Step 2: D-Glyceraldehyde 3-phosphate <=> 3-Phospho-D-glyceroyl phosphate. D-Glyceraldehyde 3-phosphate + Orthophosphate + NAD+ <=> 3-Phospho-D-glyceroyl phosphate + NADH + H+ (R01061, EC 1.2.1.12). Catalysed by glyceraldehyde 3-phosphate dehydrogenase (phosphorylating): gap (BVAF_438).
Step 3: 3-Phospho-D-glyceroyl phosphate <=> 3-Phospho-D-glycerate. ATP + 3-Phospho-D-glycerate <=> ADP + 3-Phospho-D-glyceroyl phosphate (R01512, EC 2.7.2.3). Catalysed by phosphoglycerate kinase: pgk (BVAF_256).
Step 4: 3-Phospho-D-glycerate <=> 2-Phospho-D-glycerate. 2-Phospho-D-glycerate <=> 3-Phospho-D-glycerate (R01518, EC 5.4.2.11). Catalysed by 2,3-bisphosphoglycerate-dependent phosphoglycerate mutase: gpmA (BVAF_344).
Step 5: 2-Phospho-D-glycerate <=> Phosphoenolpyruvate. 2-Phospho-D-glycerate <=> Phosphoenolpyruvate + H2O (R00658, EC 4.2.1.11). Catalysed by enolase 1/2/3: eno (BVAF_158).
Step 6: Phosphoenolpyruvate => Pyruvate. ATP + Pyruvate <=> ADP + Phosphoenolpyruvate (R00200, EC 2.7.1.40). Catalysed by pyruvate kinase: pykA (BVAF_451).

Reaction sequence 7:
Step 1: D-Fructose 6-phosphate + D-Glyceraldehyde 3-phosphate <=> D-Erythrose 4-phosphate + D-Xylulose 5-phosphate (R01067, EC 2.2.1.1). Catalysed by transketolase: tktA (BVAF_516).
Step 2: D-Erythrose 4-phosphate + D-Fructose 6-phosphate <=> Sedoheptulose 7-phosphate + D-Glyceraldehyde 3-phosphate. Sedoheptulose 7-phosphate + D-Glyceraldehyde 3-phosphate <=> D-Erythrose 4-phosphate + D-Fructose 6-phosphate (R08575, EC 2.2.1.2). Catalysed by transaldolase: tal (BVAF_515).
Step 3: Sedoheptulose 7-phosphate + D-Glyceraldehyde 3-phosphate <=> D-Ribose 5-phosphate + D-Xylulose 5-phosphate (R01641, EC 2.2.1.1). Catalysed by transketolase: tktA.
Step 4: D-Xylulose 5-phosphate <=> D-Ribulose 5-phosphate. D-Ribulose 5-phosphate <=> D-Xylulose 5-phosphate (R01529, EC 5.1.3.1). Catalysed by ribulose-phosphate 3-epimerase: rpe (BVAF_572).
Step 5: D-Ribulose 5-phosphate <=> D-Ribose 5-phosphate. D-Ribose 5-phosphate <=> D-Ribulose 5-phosphate (R01056, EC 5.3.1.6). Catalysed by ribose 5-phosphate isomerase A: rpiA (BVAF_258).

Reaction sequence 8:
Step 1: L-Serine => O-Acetyl-L-serine. L-Serine + Acetyl-CoA <=> O-Acetyl-L-serine + CoA (R00586, EC 2.3.1.30). Catalysed by serine O-acetyltransferase: cysE (BVAF_606).
Step 2: O-Acetyl-L-serine + Hydrogen sulfide => L-Cysteine. O-Acetyl-L-serine + Hydrogen sulfide <=> L-Cysteine + Acetate (R00897, EC 2.5.1.47). Catalysed by cysteine synthase: cysK (BVAF_508).

Reaction sequence 9 (genes listed for only part of it):
Step 1: L-Aspartate => 4-Phospho-L-aspartate. Reaction R00480 (thrA), as in step 1 of reaction sequence 2.
Step 2: 4-Phospho-L-aspartate => L-Aspartate 4-semialdehyde. Reaction R02291 (asd), as in step 2 of reaction sequence 2.
Step 3: L-Aspartate 4-semialdehyde => (2S,4S)-4-Hydroxy-2,3,4,5-tetrahydrodipicolinate. L-Aspartate 4-semialdehyde + Pyruvate <=> (2S,4S)-4-Hydroxy-2,3,4,5-tetrahydrodipicolinate + H2O (R10147, EC 4.3.3.7). Catalysed by 4-hydroxy-tetrahydrodipicolinate synthase: dapA (BVAF_518).
Step 4: (2S,4S)-4-Hydroxy-2,3,4,5-tetrahydrodipicolinate => 2,3,4,5-Tetrahydrodipicolinate. 2,3,4,5-Tetrahydrodipicolinate + NAD+ + H2O <=> (2S,4S)-4-Hydroxy-2,3,4,5-tetrahydrodipicolinate + NADH + H+ (R04198, EC 1.17.1.8). Catalysed by 4-hydroxy-tetrahydrodipicolinate reductase: dapB (BVAF_122). Alternatively: 2,3,4,5-Tetrahydrodipicolinate + NADP+ + H2O <=> (2S,4S)-4-Hydroxy-2,3,4,5-tetrahydrodipicolinate + NADPH + H+ (R04199, EC 1.17.1.8). Catalysed by 4-hydroxy-tetrahydrodipicolinate reductase: dapB.
Step 5: 2,3,4,5-Tetrahydrodipicolinate => N-Succinyl-2-L-amino-6-oxoheptanedioate. Succinyl-CoA + 2,3,4,5-Tetrahydrodipicolinate + H2O <=> CoA + N-Succinyl-2-L-amino-6-oxoheptanedioate (R04365, EC 2.3.1.117). Catalysed by 2,3,4,5-tetrahydropyridine-2,6-dicarboxylate N-succinyltransferase: dapD (BVAF_272).
Step 6: N-Succinyl-2-L-amino-6-oxoheptanedioate => N-Succinyl-LL-2,6-diaminoheptanedioate. Reaction R04475. No gene is listed for this step.
Step 7: N-Succinyl-LL-2,6-diaminoheptanedioate => LL-2,6-Diaminoheptanedioate. N-Succinyl-LL-2,6-diaminoheptanedioate + H2O <=> Succinate + LL-2,6-Diaminoheptanedioate (R02734, EC 3.5.1.18). Catalysed by succinyl-diaminopimelate desuccinylase: dapE (BVAF_517).
Step 8: LL-2,6-Diaminoheptanedioate <=> meso-2,6-Diaminoheptanedioate (R02735, EC 5.1.1.7). Catalysed by diaminopimelate epimerase: dapF (BVAF_581).
Step 9: meso-2,6-Diaminoheptanedioate => L-Lysine. meso-2,6-Diaminoheptanedioate <=> L-Lysine + CO2 (R00451, EC 4.1.1.20). Catalysed by diaminopimelate decarboxylase: lysA (BVAF_266).

Reaction sequence 10:
Step 1: Chorismate <=> Prephenate (R01715, EC 5.4.99.5). Catalysed by chorismate mutase / prephenate dehydratase: pheA (BVAF_180); chorismate mutase / prephenate dehydrogenase: tyrA (BVAF_179).
Step 2: Prephenate => Phenylpyruvate. Prephenate <=> Phenylpyruvate + H2O + CO2 (R01373, EC 4.2.1.51). Catalysed by chorismate mutase / prephenate dehydratase: pheA.
Step 3: Phenylpyruvate => L-Phenylalanine. L-Phenylalanine + 2-Oxoglutarate <=> Phenylpyruvate + L-Glutamate (R00694, EC 2.6.1.1, 2.6.1.9). Catalysed by aspartate aminotransferase: aspC (BVAF_423); histidinol-phosphate aminotransferase: hisC.

Reaction sequence 11:
Step 1: Chorismate => Prephenate. Reaction R01715 (pheA, tyrA), as in step 1 of reaction sequence 10.
Step 2: Prephenate => 3-(4-Hydroxyphenyl)pyruvate. Prephenate + NAD+ <=> 3-(4-Hydroxyphenyl)pyruvate + CO2 + NADH + H+ (R01728, EC 1.3.1.12). Catalysed by chorismate mutase / prephenate dehydrogenase: tyrA.
Step 3: 3-(4-Hydroxyphenyl)pyruvate => L-Tyrosine. L-Tyrosine + 2-Oxoglutarate <=> 3-(4-Hydroxyphenyl)pyruvate + L-Glutamate (R00734, EC 2.6.1.1, 2.6.1.9). Catalysed by aspartate aminotransferase: aspC; histidinol-phosphate aminotransferase: hisC.

Reaction sequence 12 (genes listed for only part of it):
Step 1: Pyruvate => (R)-2-Methylmalate. Reaction R07399. No gene is listed for this step.
Step 2: (R)-2-Methylmalate => 2-Methylmaleate. (R)-2-Methylmalate <=> 2-Methylmaleate + H2O (R03896, EC 4.2.1.35). Catalysed by 3-isopropylmalate/(R)-2-methylmalate dehydratase large subunit: leuC (BVAF_132); 3-isopropylmalate/(R)-2-methylmalate dehydratase small subunit: leuD (BVAF_131).
Step 3: 2-Methylmaleate => D-erythro-3-Methylmalate. 2-Methylmaleate + H2O <=> D-erythro-3-Methylmalate (R03898, EC 4.2.1.35). Catalysed by 3-isopropylmalate/(R)-2-methylmalate dehydratase large subunit: leuC; 3-isopropylmalate/(R)-2-methylmalate dehydratase small subunit: leuD.
Step 4: D-erythro-3-Methylmalate => 2-Oxobutanoate. 2-Oxobutanoate + CO2 + NADH + H+ <=> D-erythro-3-Methylmalate + NAD+ (R00994, EC 1.1.1.85). Catalysed by 3-isopropylmalate dehydrogenase: leuB (BVAF_133).

Reaction sequence 13 (genes listed for only part of it):
Step 1: D-Ribulose 5-phosphate + Formaldehyde <=> D-arabino-Hex-3-ulose 6-phosphate. Reaction R05338. No gene is listed for this step.
Step 2: D-arabino-Hex-3-ulose 6-phosphate <=> D-Fructose 6-phosphate. Reaction R05339. No gene is listed for this step.
Step 3: D-Fructose 6-phosphate <=> D-Fructose 1,6-bisphosphate. ATP + D-Fructose 6-phosphate <=> ADP + D-Fructose 1,6-bisphosphate (R00756, EC 2.7.1.11). Catalysed by 6-phosphofructokinase 1: pfkA (BVAF_605).
Step 4: D-Fructose 1,6-bisphosphate <=> D-Glyceraldehyde 3-phosphate. D-Fructose 1,6-bisphosphate <=> Glycerone phosphate + D-Glyceraldehyde 3-phosphate (R01068, EC 4.1.2.13). Catalysed by fructose-bisphosphate aldolase, class II: fbaA (BVAF_257).

Further reactions:
L-Threonine => 2-Oxobutanoate. L-Threonine <=> 2-Oxobutanoate + Ammonia (R00996, EC 4.3.1.19). Catalysed by threonine dehydratase: ilvA (BVAF_591).
L-Methionine => S-Adenosyl-L-methionine. Orthophosphate + Diphosphate + S-Adenosyl-L-methionine <=> ATP + L-Methionine + H2O (R00177, EC 2.5.1.6). Catalysed by S-adenosylmethionine synthetase: metK (BVAF_254).
Carbamoyl phosphate + L-Ornithine => L-Citrulline. Carbamoyl phosphate + L-Ornithine <=> Orthophosphate + L-Citrulline (R01398, EC 2.1.3.3). Catalysed by ornithine carbamoyltransferase: argI (BVAF_031).
O-Phospho-L-homoserine => L-Threonine. O-Phospho-L-homoserine + H2O <=> L-Threonine + Orthophosphate (R01466, EC 4.2.3.1). Catalysed by threonine synthase: thrC (BVAF_114).
3-Phosphonooxypyruvate <=> O-Phospho-L-serine. O-Phospho-L-serine + 2-Oxoglutarate <=> 3-Phosphonooxypyruvate + L-Glutamate (R04173, EC 2.6.1.52). Catalysed by phosphoserine aminotransferase: serC (BVAF_386).
L-Arogenate => L-Phenylalanine. L-Arogenate <=> L-Phenylalanine + H2O + CO2 (R00691, EC 4.2.1.51). Catalysed by chorismate mutase / prephenate dehydratase: pheA.
D-Ribose 5-phosphate => 5-Phospho-alpha-D-ribose 1-diphosphate. ATP + D-Ribose 5-phosphate <=> AMP + 5-Phospho-alpha-D-ribose 1-diphosphate (R01049, EC 2.7.6.1). Catalysed by ribose-phosphate pyrophosphokinase: prs (BVAF_348).
3-Methyl-2-oxobutanoic acid => alpha-Isopropylmalate. alpha-Isopropylmalate + CoA <=> Acetyl-CoA + 3-Methyl-2-oxobutanoic acid + H2O (R01213, EC 2.3.3.13). Catalysed by 2-isopropylmalate synthase: leuA (BVAF_134).
alpha-Isopropylmalate => (2R,3S)-3-Isopropylmalate. (2R,3S)-3-Isopropylmalate <=> alpha-Isopropylmalate (R10170, EC 4.2.1.33). Catalysed by 3-isopropylmalate/(R)-2-methylmalate dehydratase large subunit: leuC; 3-isopropylmalate/(R)-2-methylmalate dehydratase small subunit: leuD.
(2R,3S)-3-Isopropylmalate => 4-Methyl-2-oxopentanoate. (2R,3S)-3-Isopropylmalate + NAD+ <=> 4-Methyl-2-oxopentanoate + CO2 + NADH + H+ (R10052, EC 1.1.1.85). Catalysed by 3-isopropylmalate dehydrogenase: leuB.
L-Aspartate <=> Oxaloacetate. L-Aspartate + 2-Oxoglutarate <=> Oxaloacetate + L-Glutamate (R00355, EC 2.6.1.1). Catalysed by aspartate aminotransferase: aspC.
Glycine <=> L-Serine. 5,10-Methylenetetrahydrofolate + Glycine + H2O <=> Tetrahydrofolate + L-Serine (R00945, EC 2.1.2.1). Catalysed by glycine hydroxymethyltransferase: glyA (BVAF_538).
L-Serine => Pyruvate. L-Serine <=> Pyruvate + Ammonia (R00220, EC 4.3.1.19). Catalysed by threonine dehydratase: ilvA.
O-Phospho-L-serine => L-Cysteine. O-Phospho-L-serine + Hydrogen sulfide <=> L-Cysteine + Orthophosphate (R07274, EC 2.5.1.47). Catalysed by cysteine synthase: cysK.
L-Histidinol => L-Histidine. L-Histidinol + 2 NAD+ + H2O <=> L-Histidine + 2 NADH + 2 H+ (R01158, EC 1.1.1.23). Catalysed by histidinol dehydrogenase: hisD.
L-Leucine <=> 4-Methyl-2-oxopentanoate. L-Leucine + 2-Oxoglutarate <=> 4-Methyl-2-oxopentanoate + L-Glutamate (R01090, EC 2.6.1.42). Catalysed by branched-chain amino acid aminotransferase: ilvE.

This pathway is Biosynthesis of amino acids - Candidatus Blochmanniella vafra.
KEGG pathway bva01230
Class: Pathway map

Modules complete in this genome:
Valine/isoleucine biosynthesis, pyruvate => valine / 2-oxobutanoate => isoleucine (M00019)
Cysteine biosynthesis, serine => cysteine (M00021)
Shikimate pathway, phosphoenolpyruvate + erythrose-4P => chorismate (M00022)
Tryptophan biosynthesis, chorismate => tryptophan (M00023)
Histidine biosynthesis, PRPP => histidine (M00026)
Glycolysis, core module involving three-carbon compounds (M00002)
PRPP biosynthesis, ribose-5P => PRPP (M00005)
Pentose phosphate pathway, non-oxidative phase, fructose-6P => ribose-5P (M00007)
Methionine biosynthesis, aspartate => homoserine => methionine (M00017)
Threonine biosynthesis, aspartate => homoserine => threonine (M00018)
Isoleucine biosynthesis, threonine => 2-oxobutanoate => isoleucine (M00570)
Leucine biosynthesis, 2-oxoisovalerate => 2-oxoisocaproate (M00432)
